One subsystem of AGORA2 Streptococcus mutans SM4, a genome-scale metabolic model of Streptococcus mutans SM4, version 2.01: 9 reactions and 13 genes.

reaction | equation | compartment | EC | gene rule | PMID
D-Arabinonate hydro-lyase | D-Arabinonate <-> 2-Dehydro-3-deoxy-D-xylonate + H2O | cytosol | - | WP_002272864.1 or WP_002305837.1 | -
L-arabinitol:NADP oxidoreductase | L-arabinitol + NADP+ <-> L-arabinose + H+ + NADPH | cytosol | 1.1.1.21 | SMU97_RS07785 | -
L-arabinose isomerase | L-arabinose <-> L-Ribulose | cytosol | 5.3.1.4 | WP_002271014.1 or SMU97_RS02220 | -
D ribose aldose ketose isomerase | D-ribose <-> D-ribulose | cytosol | - | SMU97_RS07250 | -
GDP-L-galactose phosphorylase | phosphate + GDP-L-galactose <-> D-galactopyranose 1-phosphate + GDP + H+ | cytosol | - | WP_002294333.1 | -
ATP:D-galacturonate 1-phosphotransferase | ATP + D-Galacturonate <-> ADP + D-Galacturonate 1-phosphate | cytosol | - | WP_002262709.1 | -
L-ribulose-5-phosphate 3-epimerase | L-Ribulose 5-phosphate <-> L-Xylulose 5-phosphate | cytosol | 5.1.3.22, 5.-.-.- | 857109.3.1105_38.peg | -
L-ribulose-phosphate 4-epimerase | L-Ribulose 5-phosphate <-> D-xylulose 5-phosphate(2-) | cytosol | 5.1.3.4 | SMU97_RS01145 or WP_002293625.1 | -
xylose isomerase | aldehydo-D-xylose <-> D-xylulose | cytosol | 5.3.1.5 | WP_002269836.1 or SMU97_RS03105 | -

Genes: WP_002272864.1, WP_002305837.1, SMU97_RS07785, WP_002271014.1, SMU97_RS02220, SMU97_RS07250, WP_002294333.1, WP_002262709.1, 857109.3.1105_38.peg, SMU97_RS01145, WP_002293625.1, WP_002269836.1, SMU97_RS03105

Subsystem: Pentose and glucuronate interconversions